Path2Models BMID000000141576: Cysteine and methionine metabolism
Organism: Listeria monocytogenes serovar 1/2a (strain ATCC BAA-679 / EGD-e)
32 reactions and 37 genes.
The model assigns no subsystems; reactions are grouped by the KEGG pathway of their KEGG reaction, so a group may be only a fragment of its pathway. Arrows are two-way because the pipeline did not curate directions.

1. ATP:L-aspartate 4-phosphotransferase, EC 2.7.2.4
   ATP + L-aspartate(1-) <-> 4-phosphonato-L-aspartic acid(2-) + ADP  (intracellular)
   Genes: lmo1235 or lmo1436 or lmo2374 or MetaCyc_LMO1235_MONOMER or MetaCyc_LMO1436_MONOMER or MetaCyc_LMO2374_MONOMER
   KEGG R00480

2. L-Aspartate-4-semialdehyde:NADP+ oxidoreductase (phosphorylating), EC 1.2.1.11
   H(+) + 4-phosphonato-L-aspartic acid(2-) + NADPH <-> L-aspartate 4-semialdehyde + NADP(+) + phosphate  (intracellular)
   Genes: lmo1437 or MetaCyc_LMO1437_MONOMER
   KEGG R02291

3. L-Homoserine:NAD+ oxidoreductase, EC 1.1.1.3
   H(+) + NADH(2-) + L-aspartate 4-semialdehyde <-> L-homoserine zwitterion + NAD(+)  (intracellular)
   Genes: hom
   KEGG R01773

4. L-homoserine:NADP+ oxidoreductase, EC 1.1.1.3
   H(+) + L-aspartate 4-semialdehyde + NADPH <-> L-homoserine zwitterion + NADP(+)  (intracellular)
   Genes: hom or MetaCyc_LMO2547_MONOMER
   KEGG R01775

5. Acetyl-CoA:L-homoserine O-acetyltransferase, EC 2.3.1.31
   CoA + O-acetyl-L-homoserine zwitterion <-> acetyl-CoA(4-) + L-homoserine zwitterion  (intracellular)
   Genes: metX or MetaCyc_LMO0594_MONOMER
   KEGG R01776

6. acetyl-CoA:L-serine O-acetyltransferase, EC 2.3.1.30
   CoA + O-acetyl-L-serine zwitterion <-> acetyl-CoA(4-) + L-serine  (intracellular)
   Genes: cysE or MetaCyc_LMO0238_MONOMER
   KEGG R00586

7. L-Serine hydro-lyase, EC 4.3.1.17
   2-aminoacrylic acid + H2O <-> L-serine  (intracellular)
   Genes: lmo1812 or lmo1813
   KEGG R00590

8. 3-Mercaptolactate:NAD+ oxidoreductase, EC 1.1.1.27
   H(+) + NADH(2-) + 3-mercaptopyruvate <-> NAD(+) + 3-Mercaptolactate  (intracellular)
   Genes: ldh or lmo1534 or lmo1667
   KEGG R03104

9. Methylthioadenosine methylthioribohydrolase, EC 3.2.2.16, 3.2.2.9
   adenine + 5-S-methyl-5-thio-alpha-D-ribofuranose <-> 5'-S-methyl-5'-thioadenosine + H2O  (intracellular)
   Genes: lmo1494
   KEGG R01401

10. L-cystathionine L-homocysteine-lyase (deaminating; pyruvate-forming), EC 4.4.1.8
   H2O + L-cystathionine dizwitterion <-> homocysteine zwitterion + NH4(+) + pyruvate  (intracellular)
   Genes: lmo1679 or lmo2370 or MetaCyc_LMO1679_MONOMER
   KEGG R01286

11. 5-Methyltetrahydropteroyltri-L-glutamate:L-homocysteine S-methyltransferase, EC 2.1.1.14
   homocysteine zwitterion + 5-methyltetrahydropteroyltri-L-glutamate(4-) <-> tetrahydropteroyltri-L-glutamate(4-) + L-methionine zwitterion  (intracellular)
   Genes: lmo1681 or lmo1678 or MetaCyc_LMO1681_MONOMER
   KEGG R04405

12. R07396, EC 2.6.1.2, 2.6.1.42, 2.6.1.5, 2.6.1.57, 2.6.1.6, 2.6.1.73
   4-methylthio-2-oxobutanoate + L-glutamate <-> 2-oxoglutarate + L-methionine zwitterion  (intracellular)
   Genes: lmo0286
   KEGG R07396

13. L-cysteate:2-oxoglutarate aminotransferase, EC 2.6.1.1
   2-oxoglutarate + L-cysteate(1-) <-> 3-sulfonatopyruvate(2-) + L-glutamate  (intracellular)
   Genes: aspB
   KEGG R02433

14. 3-sulfino-L-alanine:2-oxoglutarate aminotransferase, EC 2.6.1.-, 2.6.1.1
   2-oxoglutarate + 3-sulfino-L-alanine <-> 3-sulfinyl-pyruvate + L-glutamate  (intracellular)
   Genes: aspB
   KEGG R02619

15. L-Cysteine:2-oxoglutarate aminotransferase, EC 2.6.1.1, 2.6.1.3
   2-oxoglutarate + L-cysteine zwitterion <-> 3-mercaptopyruvate + L-glutamate  (intracellular)
   Genes: aspB
   KEGG R00895

16. L-cysteine:2-oxoglutarate aminotransferase, EC 2.6.1.1
   2-oxoglutarate + L-cysteine zwitterion <-> 3-mercaptopyruvate + glutamate(1-)  (intracellular)
   Genes: aspB
   KEGG R00896

17. ATP:L-methionine S-adenosyltransferase, EC 2.5.1.6
   H2O + ATP + L-methionine zwitterion <-> diphosphate(3-) + S-adenosyl-L-methionine + phosphate  (intracellular)
   Genes: metK
   KEGG R00177

18. S-Adenosyl-L-methionine:L-homocysteine S-methyltransferase, EC 2.1.1.-, 2.1.1.10
   H(+) + S-adenosyl-L-homocysteine + L-methionine zwitterion <-> homocysteine zwitterion + S-adenosyl-L-methionine  (intracellular)
   Genes: lmo1678 or lmo1681
   KEGG R00650

19. S-(5-deoxy-D-ribos-5-yl)-L-homocysteine homocysteine-lyase [(4S)-4,5-dihydroxypentan-2,3-dione-forming], EC 4.4.1.21
   homocysteine zwitterion + (S)-4,5-dihydroxypentane-2,3-dione <-> S-(5-deoxy-D-ribos-5-yl)-L-homocysteine zwitterion  (intracellular)
   Genes: lmo1288
   KEGG R01291

20. S-Adenosyl-L-homocysteine homocysteinylribohydrolase, EC 3.2.2.9
   adenine + S-(5-deoxy-D-ribos-5-yl)-L-homocysteine zwitterion <-> S-adenosyl-L-homocysteine + H2O  (intracellular)
   Genes: lmo1494
   KEGG R00194

21. O4-succinyl-L-homoserine:hydrogen sulfide S-(3-amino-3-carboxypropyl)transferase, EC 2.5.1.-, 2.5.1.48, 4.2.99.9
   O-succinyl-L-homoserinate(1-) + hydrogen sulfide <-> homocysteine zwitterion + succinate(2-)  (intracellular)
   Genes: lmo1680
   KEGG R01288

22. O-acetyl-L-homoserine acetate-lyase (L-homocysteine forming), EC 2.5.1.49
   H(+) + thioredoxin + trioxidosulfanidosulfate(1-) + O-acetyl-L-homoserine zwitterion <-> homocysteine zwitterion + thioredoxin disulfide + acetate + HSO(3)(-)  (intracellular)
   Genes: lmo1680 or lmo0595
   KEGG R02026

23. O3-acetyl-L-serine:hydrogen-sulfide 2-amino-2-carboxyethyltransferase, EC 2.5.1.47, 2.5.1.49, 2.5.1.65, 4.2.99.8
   acetate + L-cysteine zwitterion <-> O-acetyl-L-serine zwitterion + hydrogen sulfide  (intracellular)
   Genes: cysK or MetaCyc_LMO0223_MONOMER
   KEGG R00897

24. L-Cysteine hydrogen-sulfide-lyase (deaminating; pyruvate-forming), EC 4.1.99.1, 4.4.1.1, 4.4.1.8
   H2O + L-cysteine zwitterion <-> H(+) + NH4(+) + pyruvate + hydrogen sulfide  (intracellular)
   Genes: lmo1679 or lmo2370
   KEGG R00782

25. O-acetyl-L-homoserine:hydrogen sulfide S-(3-amino-3-carboxypropyl)transferase, EC 2.5.1.49, 4.2.99.10, 4.2.99.8
   O-acetyl-L-homoserine zwitterion + hydrogen sulfide <-> homocysteine zwitterion + acetate  (intracellular)
   Genes: lmo0595 or lmo1680 or MetaCyc_LMO0595_MONOMER
   KEGG R01287

26. O-Acetyl-L-homoserine succinate-lyase (adding cysteine), EC 2.5.1.48, 2.5.1.49, 4.2.99.9
   H(+) + acetate + L-cystathionine dizwitterion <-> L-cysteine zwitterion + O-acetyl-L-homoserine zwitterion  (intracellular)
   Genes: lmo1680 or MetaCyc_LMO1680_MONOMER
   KEGG R03217

27. O-Succinyl-L-homoserine succinate-lyase (adding cysteine), EC 2.5.1.48, 4.2.99.9
   H(+) + succinate(2-) + L-cystathionine dizwitterion <-> L-cysteine zwitterion + O-succinyl-L-homoserinate(1-)  (intracellular)
   Genes: lmo1680 or MetaCyc_LMO1680_MONOMER
   KEGG R03260

28. O-Succinyl-L-homoserine succinate-lyase (deaminating; 2-oxobutanoate-forming), EC 2.5.1.48, 4.2.99.9
   H(+) + H2O + O-succinyl-L-homoserinate(1-) <-> 2 H(+) + NH4(+) + 2-oxobutanoate + succinate(2-)  (intracellular)
   Genes: lmo1680
   KEGG R00999

29. L-Cystine L-Cysteine-lyase (deaminating), EC 4.4.1.1, 4.4.1.8
   H2O + L-cystine zwitterion <-> NH4(+) + pyruvate + 3-disulfanyl-L-alanine zwitterion  (intracellular)
   Genes: lmo1679 or lmo2370
   KEGG R02408

30. L-Methionine:oxygen oxidoreductase (deaminating), EC 1.4.3.2
   H2O + dioxygen + L-methionine zwitterion <-> NH4(+) + hydrogen peroxide + 4-methylthio-2-oxobutanoate  (intracellular)
   Genes: lmo0286
   KEGG R00648

31. 5-Methyltetrahydrofolate:L-homocysteine S-methyltransferase, EC 2.1.1.13, 2.1.1.14
   L-methionine zwitterion + (6S)-5,6,7,8-tetrahydrofolate <-> homocysteine zwitterion + 5-methyltetrahydrofolate(2-)  (intracellular)
   Genes: lmo1678 or lmo1681 or MetaCyc_LMO1678_MONOMER
   KEGG R00946

32. Trimethylaminoacetate:L-homosysteine S-methyltransferase, EC 2.1.1.5
   homocysteine zwitterion + betaine <-> N,N-dimethylglycine zwitterion + L-methionine zwitterion  (intracellular)
   Genes: lmo1678 or lmo1681
   KEGG R02821